One subsystem of P. pastoris model iMT1026 v3 (ymorningrock/ferulic-acid-tolerance), a genome-scale metabolic model of Komagataella phaffii GS115: 6 reactions and 3 genes.

1. octanoyl-[acp]:protein N6-octanoyltransferase, EC 2.3.1.181
   Octanoyl-ACP + Apoprotein => H+ + acyl carrier protein + Enzyme N6-(octanoyl)lysine  (mitochondria)
   Genes: PAS_chr1-1_0243 Closed in the default model.

2. protein N6-(octanoyl)lysine:sulfur sulfurtransferase, EC 2.8.1.8
   2 S-Adenosyl-L-methionine + Enzyme N6-(octanoyl)lysine + 2 Sulfur => Lipoamide + 2 L-Methionine + 2 5'-Deoxyadenosine  (mitochondria)
   Genes: PAS_chr1-4_0425 Closed in the default model.

3. octanoyl-[acp]:sulfur sulfurtransferase, EC 2.8.1.8
   2 S-Adenosyl-L-methionine + Octanoyl-ACP + 2 Sulfur => 2 L-Methionine + 2 5'-Deoxyadenosine + Lipoyl-[acp]  (mitochondria)
   Genes: PAS_chr1-4_0425 Closed in the default model.

4. lipoyl-[acp]:protein N6-lipoyltransferase, EC 2.3.1.181
   Apoprotein + Lipoyl-[acp] => acyl carrier protein + Lipoamide  (mitochondria)
   Genes: PAS_chr1-1_0243 Closed in the default model.

5. ATP:lipoate adenylyltransferase, EC 2.7.7.63
   H+ + ATP + Lipoate => Diphosphate + Lipoyl-AMP  (cytosol)
   Genes: PAS_chr4_0691 Closed in the default model.

6. lipoate protein ligase, EC 2.7.7.63
   Lipoyl-AMP + Apoprotein => 2 H+ + AMP + Protein N6-(lipoyl)lysine  (cytosol)
   Genes: PAS_chr4_0691 Closed in the default model.

Genes: PAS_chr1-1_0243, PAS_chr1-4_0425, PAS_chr4_0691

Subsystem: Lipoic acid metabolism